One subsystem of AGORA2 Aggregatibacter aphrophilus ATCC 33389, a genome-scale metabolic model of Aggregatibacter aphrophilus ATCC 33389, version 2.01: 5 reactions and 2 genes.

reaction | equation | compartment | EC | gene rule | PMID
Chloramphenicol Microbiota nitroreduction | Chloramphenicol + H+ + NADPH ⇌ H2O + NADP+ + Nitrosochloramphenicol | cytosol | - | 985008.3.1763.peg | -
Clonazepam Microbiota nitroreduction | Clonazepam + 3 H+ + 3 NADPH ⇌ 7-Aminoclonazepam + 2 H2O + 3 NADP+ | cytosol | - | 985008.3.1763.peg | -
Cytosine Deaminase (5-Fluorocytosine) | 5-Fluorocytosine + H2O + H+ → 5-Fluorouracil + Ammonium | cytosol | - | 985008.3.1610.peg | -
Nitrazepam Microbiota nitroreduction | 3 H+ + 3 NADPH + Nitrazepam, Benzalin, Neozepam ⇌ 7-Amino Nitrozepam + 2 H2O + 3 NADP+ | cytosol | - | 985008.3.1763.peg | -
NAD(P) transhydrogenase, periplasmatic | 2 H+ [periplasm] + NADH [cytosol] + NADP+ [cytosol] → 2 H+ [cytosol] + NAD+ [cytosol] + NADPH [cytosol] | several | 1.6.1.1 | - | -

Genes: 985008.3.1763.peg, 985008.3.1610.peg

Subsystem: Drug metabolism